Tyrosine metabolism in Escherichia coli EC4422
Subsystem of AGORA2 Escherichia coli EC4422, a genome-scale metabolic model of Escherichia coli EC4422, version 2.01. It holds 9 reactions and 15 genes.

1. 3, 4-Dihydroxyphenylethyleneglycol:NAD+ Oxidoreductase, EC 1.1.1.1
   3,4-Dihydroxymandelaldehyde + H+ + NADH <=> 3,4-Dihydroxyphenylethyleneglycol + NAD+  (cytosol)
   Genes: ECEC4422_RS21700 or ECEC4422_RS00080 or ECEC4422_RS03530 or ECEC4422_RS15690 or ECEC4422_RS14315
   Rhea 31150; KEGG R04880; MetaNetX MNXR94833

2. Gentisate:oxygen 1,2-oxidoreductase (decyclizing)
   2,5-dihydroxybenzoate + O2 <=> H+ + Maleylpyruvate  (cytosol)
   Genes: ECEC4422_RS10580 or WP_000131688.1

3. 3-Maleylpyruvate cis-trans-isomerase
   Maleylpyruvate <=> 3-Fumarylpyruvate  (cytosol)
   Genes: WP_000861334.1

4. Arogenate dehydrogenase (NAD+), EC 1.3.1.43
   L-Arogenate + NAD+ <=> CO2 + NADH + L-tyrosine  (cytosol)
   Genes: 1005528.3.3458_10_23.peg
   MetaNetX MNXR7251

5. 2-iminoacetate synthase
   S-Adenosyl-L-methionine + NADPH + L-tyrosine <=> 5-Deoxyadenosine + H+ + Iminoglycine + L-methionine + NADP+ + p-Cresol  (cytosol)
   Genes: 1005528.3.4950.peg

6. Tyrosine Transaminase, EC 2.6.1.1, 2.6.1.5, 2.6.1.57, 2.6.1.9
   2-Oxoglutarate + L-tyrosine <=> 3-(4-hydroxyphenyl)pyruvate + L-glutamate  (cytosol)
   Genes: 1005528.3.1244_16_21.peg or 1005528.3.1244_16_21.peg or 1005528.3.2795_20.peg or 1005528.3.5021_16.peg
   KEGG R00734; MetaNetX MNXR105000

7. 4-Hydroxyphenylpyruvate:oxygen oxidoreductase (decarboxylating)
   2 3-(4-hydroxyphenyl)pyruvate + O2 => 2 4-hydroxyphenylacetate + 2 CO2  (cytosol)
   Genes: WP_000815358.1

8. prephenate dehydrogenase, EC 1.3.1.12
   NAD+ + Prephenate => 3-(4-hydroxyphenyl)pyruvate + CO2 + NADH  (cytosol)
   Genes: 1005528.3.3458_10_23.peg
   MetaNetX MNXR4402

9. PrephenateNADP+ oxidoreductase(decarboxylating), EC 1.3.1.13
   NADP+ + Prephenate => 3-(4-hydroxyphenyl)pyruvate + CO2 + NADPH  (cytosol)
   Genes: ECEC4422_RS08295
   MetaNetX MNXR4403

Genes: 1005528.3.4950.peg, ECEC4422_RS21700, ECEC4422_RS00080, ECEC4422_RS03530, ECEC4422_RS15690, ECEC4422_RS14315, WP_000815358.1, ECEC4422_RS10580, WP_000131688.1, 1005528.3.3458_10_23.peg, WP_000861334.1, ECEC4422_RS08295, 1005528.3.1244_16_21.peg, 1005528.3.2795_20.peg, 1005528.3.5021_16.peg